C_beijerinckii_13821 (DriesClose/Validation-PaRMMoSaHN): 2-methyl-branched fatty acid beta-oxidation
Organism: an organism or community that the file does not name
70 reactions and 13 genes.

1. Succinyl-CoA:acetyl-CoA C-acyltransferase (rxn00598_c0), EC 2.3.1.9, 2.3.1.16
   CoA + 3-Oxoadipyl-CoA → Acetyl-CoA + Succinyl-CoA  (cytosol)
   Genes: EGBHEG_13825 or EGBHEG_24725
   KEGG R00829; MetaNetX MNXR94967

2. acetyl-CoA:propanoyl-CoA 2-C-acetyltransferase (rxn00676_c0), EC 2.3.1.9, 2.3.1.16
   Acetyl-CoA + Propionyl-CoA ⇌ CoA + 2-Methylacetoacetyl-CoA  (cytosol)
   Genes: EGBHEG_13825 or EGBHEG_24725
   KEGG R00927; MetaNetX MNXR95195

3. (2S,3S)-3-hydroxy-2-methylbutanoyl-CoA:NAD+ oxidoreductase (rxn02933_c0), EC 1.1.1.178
   NAD + 2-methyl-3-hydroxy-butyryl-CoA ⇌ H+ + NADH + 2-Methylacetoacetyl-CoA  (cytosol)
   Genes: EGBHEG_13650 or EGBHEG_13680
   KEGG R04203; MetaNetX MNXR100550

4. 3-hydroxy-2-methylbutyryl-CoA-dehydrogenase (rxn13419_c0), EC 1.1.1.178
   NAD + 3-Hydroxy-2-methyl-butyryl-CoA ⇌ 2 H+ + NADH + 2-Methylacetoacetyl-CoA  (cytosol)
   Genes: EGBHEG_13650 or EGBHEG_13680

5. butanoyl-CoA:acetyl-CoA C-butanoyltransferase (rxn00874_c0), EC 2.3.1.9, 2.3.1.16
   Acetyl-CoA + Butyryl-CoA ⇌ CoA + 3-Oxohexanoyl-CoA  (cytosol)
   Genes: EGBHEG_13825 or EGBHEG_24725
   KEGG R01177; MetaNetX MNXR95196

6. (S)-Hydroxyhexanoyl-CoA:NAD+ oxidoreductase (rxn03249_c0), EC 1.1.1.35
   NAD + (S)-Hydroxyhexanoyl-CoA ⇌ H+ + NADH + 3-Oxohexanoyl-CoA  (cytosol)
   Genes: EGBHEG_18890 or EGBHEG_23535
   KEGG R04748; MetaNetX MNXR100543

7. Octanoyl-CoA:acetyl-CoA C-acyltransferase (rxn02680_c0), EC 2.3.1.9, 2.3.1.16
   Acetyl-CoA + Octanoyl-CoA ⇌ CoA + 3-Oxodecanoyl-CoA  (cytosol)
   Genes: EGBHEG_13825 or EGBHEG_24725
   KEGG R03778; MetaNetX MNXR95198

8. (S)-Hydroxydecanoyl-CoA:NAD+ oxidoreductase (rxn03244_c0), EC 1.1.1.35
   NAD + (S)-Hydroxydecanoyl-CoA ⇌ H+ + NADH + 3-Oxodecanoyl-CoA  (cytosol)
   Genes: EGBHEG_18890 or EGBHEG_23535
   KEGG R04743; MetaNetX MNXR100545

9. myristoyl-CoA:acetylCoA C-myristoyltransferase (rxn02804_c0), EC 2.3.1.9, 2.3.1.16
   Acetyl-CoA + Myristoyl-CoA ⇌ CoA + 3-Oxopalmitoyl-CoA  (cytosol)
   Genes: EGBHEG_13825 or EGBHEG_24725
   KEGG R03991; MetaNetX MNXR95203

10. (S)-3-Hydroxyhexadecanoyl-CoA:NAD+ oxidoreductase (rxn03239_c0), EC 1.1.1.35
   NAD + (S)-3-Hydroxyhexadecanoyl-CoA ⇌ H+ + NADH + 3-Oxopalmitoyl-CoA  (cytosol)
   Genes: EGBHEG_18890 or EGBHEG_23535
   KEGG R04737; MetaNetX MNXR100548

11. Decanoyl-CoA:acetyl-CoA C-acyltransferase (rxn03243_c0), EC 2.3.1.9, 2.3.1.16
   Acetyl-CoA + Decanoyl-CoA ⇌ CoA + 3-Oxododecanoyl-CoA  (cytosol)
   Genes: EGBHEG_13825 or EGBHEG_24725
   KEGG R04742; MetaNetX MNXR95200

12. (S)-3-Hydroxydodecanoyl-CoA:NAD+ oxidoreductase (rxn03242_c0), EC 1.1.1.35
   NAD + (S)-3-Hydroxydodecanoyl-CoA ⇌ H+ + NADH + 3-Oxododecanoyl-CoA  (cytosol)
   Genes: EGBHEG_18890 or EGBHEG_23535
   KEGG R04741; MetaNetX MNXR100546

13. Hexanoyl-CoA:acetyl-CoA C-acyltransferase (rxn03248_c0), EC 2.3.1.9, 2.3.1.16
   Acetyl-CoA + Hexanoyl-CoA ⇌ CoA + 3-Oxooctanoyl-CoA  (cytosol)
   Genes: EGBHEG_13825 or EGBHEG_24725
   KEGG R04747; MetaNetX MNXR109092

14. (S)-Hydroxyoctanoyl-CoA:NAD+ oxidoreductase (rxn03246_c0), EC 1.1.1.35
   NAD + (S)-Hydroxyoctanoyl-CoA ⇌ H+ + NADH + 3-Oxooctanoyl-CoA  (cytosol)
   Genes: EGBHEG_18890 or EGBHEG_23535
   KEGG R04745; MetaNetX MNXR100544

15. rxn03796 (rxn03796_c0), EC 2.3.1.9, 2.3.1.16
   CoA + Benzoyl acetyl-CoA ⇌ H+ + Acetyl-CoA + Benzoyl-CoA  (cytosol)
   Genes: EGBHEG_13825 or EGBHEG_24725
   KEGG R05506; MetaNetX MNXR109642

16. Acyl-CoA:acetyl-CoA C-acyltransferase (rxn05831_c0), EC 2.3.1.9, 2.3.1.16
   Acetyl-CoA + Acyl-CoA ⇌ CoA + 3-Oxoacyl-CoA  (cytosol)
   Genes: EGBHEG_13825 or EGBHEG_24725
   KEGG R00391; MetaNetX MNXR100928

17. (3S)-3-Hydroxyacyl-CoA:NAD+ oxidoreductase (rxn06037_c0), EC 1.1.1.35
   NAD + (S)-3-Hydroxyacyl-CoA ⇌ H+ + NADH + 3-Oxoacyl-CoA  (cytosol)
   Genes: EGBHEG_18890 or EGBHEG_23535
   KEGG R01778; MetaNetX MNXR100551

18. Lauroyl-CoA:acetyl-CoA C-acyltransferase (rxn06510_c0), EC 2.3.1.9, 2.3.1.16
   Acetyl-CoA + Lauroyl-CoA ⇌ CoA + 3-Oxotetradecanoyl-CoA  (cytosol)
   Genes: EGBHEG_13825 or EGBHEG_24725
   KEGG R03858; MetaNetX MNXR95201

19. (S)-3-Hydroxytetradecanoyl-CoA:NAD+ oxidoreductase (rxn06777_c0), EC 1.1.1.35
   H+ + NADH + 3-Oxotetradecanoyl-CoA → NAD + (S)-3-Hydroxytetradecanoyl-CoA  (cytosol)
   Genes: EGBHEG_18890 or EGBHEG_23535
   KEGG R04739; MetaNetX MNXR100547

20. (S)-3-Hydroxytetradecanoyl-CoA hydro-lyase (rxn03241_c0), EC 4.2.1.74
   (S)-3-Hydroxytetradecanoyl-CoA ⇌ H2O + (2E)-Tetradecenoyl-CoA  (cytosol)
   Genes: EGBHEG_23555
   KEGG R04740; MetaNetX MNXR97891

21. Tetradecanoyl-CoA:(acceptor) 2,3-oxidoreductase (rxn02803_c0), EC 1.3.8.8
   H+ + FAD + Myristoyl-CoA ⇌ FADH2 + (2E)-Tetradecenoyl-CoA  (cytosol)
   KEGG R03990; MetaNetX MNXR95300

22. rxn07681 (rxn07681_c0), EC 2.3.1.9, 2.3.1.16
   Acetyl-CoA + OPC6-CoA ⇌ CoA + 3-Oxo-OPC8-CoA  (cytosol)
   Genes: EGBHEG_13825 or EGBHEG_24725
   KEGG R07891; MetaNetX MNXR111474

23. rxn07680 (rxn07680_c0), EC 1.1.1.35
   NAD + 3-Hydroxy-OPC8-CoA ⇌ H+ + NADH + 3-Oxo-OPC8-CoA  (cytosol)
   Genes: EGBHEG_18890 or EGBHEG_23535
   KEGG R07890; MetaNetX MNXR111473

24. rxn07685 (rxn07685_c0), EC 2.3.1.9, 2.3.1.16
   Acetyl-CoA + OPC4-CoA ⇌ CoA + 3-Oxo-OPC6-CoA  (cytosol)
   Genes: EGBHEG_13825 or EGBHEG_24725
   KEGG R07895; MetaNetX MNXR111478

25. rxn07684 (rxn07684_c0), EC 1.1.1.35
   NAD + 3-Hydroxy-OPC6-CoA ⇌ H+ + NADH + 3-Oxo-OPC6-CoA  (cytosol)
   Genes: EGBHEG_18890 or EGBHEG_23535
   KEGG R07894; MetaNetX MNXR111477

26. rxn07689 (rxn07689_c0), EC 2.3.1.9, 2.3.1.16
   Acetyl-CoA + (+)-7-Isojasmonic acid CoA ⇌ CoA + 3-Oxo-OPC4-CoA  (cytosol)
   Genes: EGBHEG_13825 or EGBHEG_24725
   KEGG R07899; MetaNetX MNXR111482

27. rxn07688 (rxn07688_c0), EC 1.1.1.35
   NAD + 3-Hydroxy-OPC4-CoA ⇌ H+ + NADH + 3-Oxo-OPC4-CoA  (cytosol)
   Genes: EGBHEG_18890 or EGBHEG_23535
   KEGG R07898; MetaNetX MNXR111481

28. rxn07727 (rxn07727_c0), EC 2.3.1.9, 2.3.1.16
   Acetyl-CoA + (4Z,7Z,10Z,13Z,16Z,19Z)-Docosahexaenoyl-CoA ⇌ CoA + (6Z,9Z,12Z,15Z,18Z,21Z)-3-Oxotetracosahexa-6,9,12,15,18,21-enoyl-CoA  (cytosol)
   Genes: EGBHEG_13825 or EGBHEG_24725
   KEGG R07937; MetaNetX MNXR111520

29. rxn07743 (rxn07743_c0), EC 2.3.1.9, 2.3.1.16
   Acetyl-CoA + (4Z,7Z,10Z,13Z,16Z)-Docosapentaenoyl-CoA ⇌ CoA + (6Z,9Z,12Z,15Z,18Z)-3-Oxotetracosapenta-6,9,12,15,18-enoyl-CoA  (cytosol)
   Genes: EGBHEG_13825 or EGBHEG_24725
   KEGG R07953; MetaNetX MNXR111536

30. 7-methyl-3-oxo-6-octenoyl-CoA:acetyl-CoA C-acyltransferase (rxn07880_c0), EC 2.3.1.9, 2.3.1.16
   CoA + 7-Methyl-3-oxo-6-octenoyl-CoA ⇌ Acetyl-CoA + 5-Methylhex-4-enoyl-CoA  (cytosol)
   Genes: EGBHEG_13825 or EGBHEG_24725
   KEGG R08091; MetaNetX MNXR111670

31. 3-methylcrotonyl-CoA:acetyl-CoA C-acyltransferase (rxn07884_c0), EC 2.3.1.9, 2.3.1.16
   CoA + 5-Methyl-3-oxo-4-hexenoyl-CoA ⇌ H+ + Acetyl-CoA + Dimethylacryloyl-CoA  (cytosol)
   Genes: EGBHEG_13825 or EGBHEG_24725
   KEGG R08095; MetaNetX MNXR111674

32. 3-Hydroxyisopentyl-CoA hydro-lyase (rxn02888_c0), EC 4.2.1.17
   3-Hydroxyisovaleryl-CoA ⇌ H2O + H+ + Dimethylacryloyl-CoA  (cytosol)
   Genes: EGBHEG_23555
   KEGG R04137; MetaNetX MNXR97882

33. Butanoate:CoA ligase (AMP-forming) (rxn00873_c0), EC 6.2.1.3
   ATP + CoA + Butyrate → PPi + H+ + AMP + Butyryl-CoA  (cytosol)
   Genes: EGBHEG_01720
   KEGG R01176; MetaNetX MNXR106852

34. (S)-3-Hydroxybutanoyl-CoA:NAD+ oxidoreductase (rxn01451_c0), EC 1.1.1.35
   NAD + (S)-3-Hydroxybutyryl-CoA ⇌ H+ + NADH + Acetoacetyl-CoA  (cytosol)
   Genes: EGBHEG_23535
   KEGG R01975; MetaNetX MNXR100541

35. 3-Hydroxypropionyl-CoA hydro-lyase (rxn02181_c0), EC 4.2.1.116
   3-Hydroxypropanoyl-CoA ⇌ H2O + Acrylyl-CoA  (cytosol)
   Genes: EGBHEG_23555
   KEGG R03045; MetaNetX MNXR100691

36. Octanoyl-CoA:oxygen 2-oxidoreductase (rxn02679_c0), EC 1.3.8.8
   H+ + FAD + Octanoyl-CoA ⇌ FADH2 + (2E)-Octenoyl-CoA  (cytosol)
   KEGG R03777; MetaNetX MNXR95304

37. (S)-Hydroxyoctanoyl-CoA hydro-lyase (rxn03247_c0), EC 4.2.1.74
   (S)-Hydroxyoctanoyl-CoA ⇌ H2O + (2E)-Octenoyl-CoA  (cytosol)
   Genes: EGBHEG_23555
   KEGG R04746; MetaNetX MNXR97888

38. Lauroyl-CoA:(acceptor) 2,3-oxidoreductase (rxn02720_c0), EC 1.3.8.8
   H+ + FAD + Lauroyl-CoA ⇌ FADH2 + (2E)-Dodecenoyl-CoA  (cytosol)
   KEGG R03857; MetaNetX MNXR95299

39. (S)-3-Hydroxydodecanoyl-CoA hydro-lyase (rxn02911_c0), EC 4.2.1.74
   (S)-3-Hydroxydodecanoyl-CoA ⇌ H2O + (2E)-Dodecenoyl-CoA  (cytosol)
   Genes: EGBHEG_23555
   KEGG R04170; MetaNetX MNXR97890

40. (2S,3S)-3-Hydroxy-2-methylbutanoyl-CoA hydro-liase (rxn02934_c0), EC 4.2.1.17
   2-methyl-3-hydroxy-butyryl-CoA ⇌ H2O + Tiglyl-CoA  (cytosol)
   Genes: EGBHEG_23555
   KEGG R04204; MetaNetX MNXR97894

41. 2-methyl-branched-chain-acyl-CoA:NAD+ 2-oxidoreductase (rxn02267_c0), EC 1.3.8.5, 1.3.1.52
   H+ + NADH + Tiglyl-CoA → NAD + 2-Methylbutyryl-CoA  (cytosol)
   Genes: EGBHEG_05725 or EGBHEG_11625 or EGBHEG_14245 or EGBHEG_23550

42. Enoyl-CoA-hydratase-1 (rxn13450_c0), EC 4.2.1.17
   H2O + H+ + Tiglyl-CoA ⇌ 3-Hydroxy-2-methyl-butyryl-CoA  (cytosol)
   Genes: EGBHEG_23555

43. (S)-3-Hydroxyisobutyryl-CoA hydro-lyase (rxn02949_c0), EC 4.2.1.17
   H2O + Methacrylyl-CoA ⇌ (S)-3-Hydroxyisobutyryl-CoA  (cytosol)
   Genes: EGBHEG_23555
   MetaNetX MNXR97885

44. (S)-3-Hydroxyhexadecanoyl-CoA hydro-lyase (rxn03240_c0), EC 4.2.1.74
   (S)-3-Hydroxyhexadecanoyl-CoA ⇌ H2O + (2E)-Hexadecenoyl-CoA  (cytosol)
   Genes: EGBHEG_23555
   KEGG R04738; MetaNetX MNXR97892

45. (S)-Hydroxydecanoyl-CoA hydro-lyase (rxn03245_c0), EC 4.2.1.74
   (S)-Hydroxydecanoyl-CoA ⇌ H2O + (2E)-Decenoyl-CoA  (cytosol)
   Genes: EGBHEG_23555
   KEGG R04744; MetaNetX MNXR97889

46. Decanoyl-CoA:(acceptor) 2,3-oxidoreductase (rxn03253_c0), EC 1.3.8.8
   H+ + FAD + Decanoyl-CoA ⇌ FADH2 + (2E)-Decenoyl-CoA  (cytosol)
   KEGG R04754; MetaNetX MNXR109095

47. (S)-Hydroxyhexanoyl-CoA hydro-lyase (rxn03250_c0), EC 4.2.1.74
   (S)-Hydroxyhexanoyl-CoA ⇌ H2O + (2E)-Hexenoyl-CoA  (cytosol)
   Genes: EGBHEG_23555
   KEGG R04749; MetaNetX MNXR97886

48. Hexanoyl-CoA:(acceptor) 2,3-oxidoreductase (rxn03251_c0), EC 1.3.8.1
   H+ + FAD + Hexanoyl-CoA ⇌ FADH2 + (2E)-Hexenoyl-CoA  (cytosol)
   Genes: EGBHEG_05725 or EGBHEG_11625 or EGBHEG_14245 or EGBHEG_23550
   KEGG R04751; MetaNetX MNXR109093

49. 3alpha,7alpha,24-trihydroxy-5beta-cholestanoyl-CoA:NAD+ oxidoreductase (rxn03287_c0), EC 1.1.1.35
   NAD + 3alpha,7alpha,24-Trihydroxy-5beta-cholestanoyl-CoA ⇌ H+ + NADH + 3alpha,7alpha-Dihydroxy-5beta-24-oxocholestanoyl-CoA  (cytosol)
   Genes: EGBHEG_23535
   KEGG R04810; MetaNetX MNXR109134

50. acetyl-CoA C-acyltransferase, putative / 3-ketoacyl-CoA thiolase, putative (rxn03288_c0), EC 2.3.1.9, 2.3.1.16
   CoA + 3alpha,7alpha-Dihydroxy-5beta-24-oxocholestanoyl-CoA → Propionyl-CoA + Chenodeoxyglycocholoyl-CoA  (cytosol)
   Genes: EGBHEG_13825 or EGBHEG_24725

51. 3alpha,7alpha,12alpha,24-tetrahydroxy-5beta-cholestanoyl-CoA:NAD+ oxidoreductase (rxn03289_c0), EC 1.1.1.35
   NAD + 3alpha,7alpha,12alpha,24-Tetrahydroxy-5beta-cholestanoyl-CoA ⇌ H+ + NADH + 3alpha,7alpha,12alpha-Trihydroxy-5beta-24-oxocholestanoyl-CoA  (cytosol)
   Genes: EGBHEG_23535
   KEGG R04812; MetaNetX MNXR109136

52. 3alpha,7alpha,12alpha,24-tetrahydroxy-5beta-cholestanoyl-CoA:NAD+ oxidoreductase (rxn15495_c0), EC 1.1.1.35
   NAD + (24R,25R)-3alpha,7alpha,12alpha,24-Tetrahydroxy-5beta-cholestan-26- oyl-CoA ⇌ H+ + NADH + 3alpha,7alpha,12alpha-Trihydroxy-5beta-24-oxocholestanoyl-CoA  (cytosol)
   Genes: EGBHEG_23535

53. (3S)-3-Hydroxyacyl-CoA:NAD+ oxidoreductase (rxn03860_c0), EC 1.1.1.35
   NAD + (Hydroxymethylphenyl)succinyl-CoA ⇌ H+ + NADH + Benzoylsuccinyl-CoA  (cytosol)
   Genes: EGBHEG_23535
   KEGG R05575; MetaNetX MNXR109693

54. cis-2-Methyl-5-isopropylhexa-2,5-dienoyl-CoA hydro-lyase (rxn04274_c0), EC 4.2.1.17
   H2O + cis-2-Methyl-5-isopropylhexa-2,5-dienoyl-CoA ⇌ 3-Hydroxy-2,6-dimethyl-5-methylene-heptanoyl-CoA  (cytosol)
   Genes: EGBHEG_23555
   KEGG R06411; MetaNetX MNXR110228

55. trans-2-Methyl-5-isopropylhexa-2,5-dienoyl-CoA hydro-lyase (rxn04275_c0), EC 4.2.1.17
   H2O + trans-2-Methyl-5-isopropylhexa-2,5-dienoyl-CoA ⇌ 3-Hydroxy-2,6-dimethyl-5-methylene-heptanoyl-CoA  (cytosol)
   Genes: EGBHEG_23555
   KEGG R06412; MetaNetX MNXR110229

56. (S)-3-hydroxyacyl-CoA:NAD+ oxidoreductase (rxn04750_c0), EC 1.1.1.35
   H+ + NADH + 3-Oxoadipyl-CoA → NAD + (3S)-3-Hydroxyadipyl-CoA  (cytosol)
   Genes: EGBHEG_23535
   KEGG R06941; MetaNetX MNXR100555

57. (3S)-3-hydroxyacyl-CoA hydro-lyase (rxn04751_c0), EC 4.2.1.17
   H2O + 5-Carboxy-2-pentenoyl-CoA ⇌ H+ + (3S)-3-Hydroxyadipyl-CoA  (cytosol)
   Genes: EGBHEG_23555
   MetaNetX MNXR110666

58. (3S)-3-Hydroxyacyl-CoA hydro-lyase (rxn06216_c0), EC 4.2.1.74
   (S)-3-Hydroxyacyl-CoA ⇌ H2O + trans-2-Enoyl-CoA  (cytosol)
   Genes: EGBHEG_23555
   KEGG R02685; MetaNetX MNXR107667

59. (3R)-3-Hydroxyacyl-CoA hydro-lyase (rxn06347_c0), EC 4.2.1.17
   (R)-3-Hydroxyacyl-CoA ⇌ H2O + cis-2,3-Dehydroacyl-CoA  (cytosol)
   Genes: EGBHEG_23555
   KEGG R03224; MetaNetX MNXR108030

60. rxn07679 (rxn07679_c0), EC 4.2.1.74
   3-Hydroxy-OPC8-CoA ⇌ H2O + trans-2-Enoyl-OPC8-CoA  (cytosol)
   Genes: EGBHEG_23555
   KEGG R07889; MetaNetX MNXR111472

61. rxn07683 (rxn07683_c0), EC 4.2.1.74
   3-Hydroxy-OPC6-CoA ⇌ H2O + trans-2-Enoyl-OPC6-CoA  (cytosol)
   Genes: EGBHEG_23555
   KEGG R07893; MetaNetX MNXR111476

62. rxn07687 (rxn07687_c0), EC 4.2.1.74
   3-Hydroxy-OPC4-CoA ⇌ H2O + trans-2-Enoyl-OPC4-CoA  (cytosol)
   Genes: EGBHEG_23555
   KEGG R07897; MetaNetX MNXR111480

63. 3-hydroxy-5-methylhex-4-enoyl-CoA hydro-lyase (rxn07882_c0), EC 4.2.1.17
   H2O + (2E)-5-Methylhexa-2,4-dienoyl-CoA ⇌ 3-Hydroxy-5-methylhex-4-enoyl-CoA  (cytosol)
   Genes: EGBHEG_23555
   KEGG R08093; MetaNetX MNXR111672

64. 3-hydroxy-5-methylhex-4-enoyl-CoA:NAD+ oxidoreductase (rxn07883_c0), EC 1.1.1.35
   NAD + 3-Hydroxy-5-methylhex-4-enoyl-CoA ⇌ H+ + NADH + 5-Methyl-3-oxo-4-hexenoyl-CoA  (cytosol)
   Genes: EGBHEG_23535
   KEGG R08094; MetaNetX MNXR111673

65. 3-hydroxyacyl-CoA dehydratase (3-hydroxyoctadecanoyl-CoA) (rxn08413_c0), EC 4.2.1.17
   (S)-3-Hydroxyoctadecanoyl-CoA ⇌ H2O + (2E)-Octadecenoyl-CoA  (cytosol)
   Genes: EGBHEG_23555

66. 3-hydroxyacyl-CoA dehydrogenase (3-oxooctadecanoyl-CoA) (rxn08700_c0), EC 1.1.1.35
   NAD + (S)-3-Hydroxyoctadecanoyl-CoA → H+ + NADH + 3-Oxostearoyl-CoA  (cytosol)
   Genes: EGBHEG_23535

67. 3-ketoacyl-CoA thiolase (rxn08767_c0), EC 2.3.1.9, 2.3.1.16
   CoA + 3-Oxostearoyl-CoA → H+ + Acetyl-CoA + Palmitoyl-CoA  (cytosol)
   Genes: EGBHEG_13825 or EGBHEG_24725

68. Palmitoyl-CoA:oxygen 2-oxidoreductase (rxn00946_c0), EC 1.3.8.8
   H+ + FAD + Palmitoyl-CoA → FADH2 + (2E)-Hexadecenoyl-CoA  (cytosol)
   KEGG R01279; MetaNetX MNXR95301

69. Enoyl-CoA hydratase (rxn11152_c0), EC 4.2.1.17
   H2O + H+ + Methacrylyl-CoA ⇌ 3-Hydroxyisobutyryl-CoA  (cytosol)
   Genes: EGBHEG_23555

70. 3-Hydroxy-2-methylpropanoate:NAD+ oxidoreductase (rxn15510_c0), EC 1.1.1.35
   NAD + (2R)-3-hydroxy-2-methylpropanoate ⇌ H+ + NADH + (2S)-2-methyl-3-oxopropanoate  (cytosol)
   Genes: EGBHEG_20250 or EGBHEG_23535

Genes: EGBHEG_13825, EGBHEG_24725, EGBHEG_01720, EGBHEG_23535, EGBHEG_23555, EGBHEG_05725, EGBHEG_11625, EGBHEG_14245, EGBHEG_23550, EGBHEG_13650, EGBHEG_13680, EGBHEG_18890, EGBHEG_20250